Generated by homology with MetaCyc database (JunGeng/Microbiota-D3): glycolysis V (Pyrococcus)
Organism: Fusobacterium periodonticum
4 reactions and 4 genes.

reaction | equation | compartment | EC | gene rule | PMID
enolase;phosphoglycerate enolase;phosphopyruvate hydratase | 2-phospho-D-glycerate ⇌ phosphoenolpyruvate + H2O | system | 4.2.1.11 | WP_005966332.1 | -
pyruvate kinase | ADP + phosphoenolpyruvate + H+ → ATP + pyruvate | system | 2.7.1.40 | WP_081928111.1 | -
triose phosphate isomerase;D-glyceraldehyde-3-phosphate aldose-ketose-isomerase;triosephosphate isomerase;triose-phosphate isomerase | D-glyceraldehyde 3-phosphate ⇌ glycerone phosphate | system | 5.3.1.1 | WP_008794806.1 | -
phosphohexose isomerase;phosphoglucose isomerase;glucose-6-phosphate isomerase;Glucose-6-phosphate isomerase;glucose 6-phosphate isomerase | D-glucose-6-phosphate ⇌ beta-D-fructofuranose 6-phosphate | system | 5.3.1.9 | WP_008793896.1 | -

Genes: WP_005966332.1, WP_008794806.1, WP_008793896.1, WP_081928111.1